Folate metabolism in Homo sapiens
Subsystem of blankName (kaist-sbml/BtaSBML2964), a genome-scale metabolic model of Homo sapiens. It holds 65 reactions and 20 genes.

reaction | equation | compartment | EC | gene rule | PMID
MAR03925: 5,6,7,8-tetrahydrobiopterin:NAD+ oxidoreductase | dihydrobiopterin + H+ + NADH <=> NAD+ + tetrahydrobiopterin | cytosol | 1.5.1.34 | QDPR | 7317032
MAR04654: dihydrofolate:NAD+ oxidoreductase | folate + NADH <=> dihydrofolate + NAD+ | cytosol | 1.5.1.3 | DHFR | 15153070, 1631094, 6882460
MAR04332: 5,6,7,8-tetrahydrofolate:NAD+ oxidoreductase | dihydrofolate + H+ + NADH <=> NAD+ + THF | cytosol | 1.5.1.3 | DHFR | 15153070, 1631094, 6882460
MAR03972 | formaldehyde + THF => 5,10-methylene-THF + H2O | cytosol | - | - | -
MAR04442: 5,10-methylenetetrahydrofolate:NADP+ oxidoreductase | 5,10-methenyl-THF + NADPH <=> 5,10-methylene-THF + NADP+ | cytosol | 1.5.1.5 | MTHFD1 | 12937168, 14597174, 15033905, 16171773, 23838, 3053686, 8218174
MAR04446: 5-methyltetrahydrofolate:NADP+ oxidoreductase | 5,10-methylene-THF + 2 H+ + NADPH => 5-methyl-THF + NADP+ | cytosol | 1.5.1.20 | MTHFR | 7920641
MAR04448: 5-methyltetrahydrofolate:NAD+ oxidoreductase | 5,10-methylene-THF + 2 H+ + NADH => 5-methyl-THF + NAD+ | cytosol | 1.5.1.20 | MTHFR | 1119805, 2383427
MAR08144: 5,10-methylenetetrahydrofolate:NAD+ oxidoreductase | 5,10-methenyl-THF + NADH <=> 5,10-methylene-THF + NAD+ | cytosol | 1.5.1.5 | MTHFD1 or MTHFD2 | -
MAR04333: 5,6,7,8-tetrahydrofolate:NADP+ oxidoreductase | dihydrofolate + H+ + NADPH <=> NADP+ + THF | cytosol | 1.5.1.3 | DHFR | 15153070, 16171773, 1631094, 6882460, 962851
MAR04338: Formate:tetrahydrofolate ligase (ADP-forming) | ATP + formate + THF => 10-formyl-THF + ADP + Pi | cytosol | 3.5.4.9, 6.3.4.3 | MTHFD1 or MTHFD1L | 12024029, 16171773, 3053686
MAR04336: 10-formyltetrahydrofolate:NADP+ oxidoreductase | 10-formyl-THF + H2O + NADP+ => CO2 + H+ + NADPH + THF | cytosol | 1.5.1.6 | ALDH1L2 or ALDH1L1 | 10204077, 12065246, 2733692, 3196754
MAR08108 | 4 ATP + 4 glutamate + THF => 4 ADP + 4 H+ + pentaglutamyl-folate(THF) + 4 Pi | cytosol | 6.3.2.17 | FPGS | -
MAR08109 | ATP + glutamate + pentaglutamyl-folate(THF) => ADP + H+ + hexaglutamyl-folate(THF) + Pi | cytosol | 6.3.2.17 | FPGS | -
MAR08110 | ATP + glutamate + hexaglutamyl-folate(THF) => ADP + H+ + heptaglutamyl-folate(THF) + Pi | cytosol | 6.3.2.17 | FPGS | -
MAR04503: 5,10-Methenyltetrahydrofolate 5-hydrolase (decyclizing) | 10-formyl-THF + H+ <=> 5,10-methenyl-THF + H2O | cytosol | 3.5.4.9 | MTHFD1 or MTHFD2 | 12937168, 16171773, 3053686
MAR03929: 5-Formiminotetrahydrofolate ammonia-lyase (cyclizing) | 5,10-methenyl-THF + NH3 <=> 5-formiminotetrahydrofolate + H+ | cytosol | 4.3.1.4 | FTCD | 10673422, 10773664, 14697341, 15272307, 7050870
MAR07908: 10-Formyltetrahydrofolate:L-glutamate ligase (ADP-forming) | 10-formyl-THF + 4 ATP + 4 glutamate => 10-formyl-THF-glu(5) + 4 ADP + 4 H+ + 4 Pi | cytosol | 6.3.2.17 | FPGS | -
MAR07910 | 10-formyl-THF-glu(5) + ATP + glutamate => 10-formyl-THF-glu(6) + ADP + H+ + Pi | cytosol | 6.3.2.17 | FPGS | -
MAR07912 | 10-formyl-THF-glu(6) + ATP + glutamate => 10-formyl-THF-glu(7) + ADP + H+ + Pi | cytosol | 6.3.2.17 | FPGS | -
MAR04655: dihydrofolate:NADP+ oxidoreductase | folate + NADPH <=> dihydrofolate + NADP+ | cytosol | 1.5.1.3 | DHFR | 15153070, 16171773, 1631094, 4396284, 6882460, 962851
MAR08105 | 4 ATP + dihydrofolate + 4 glutamate => 4 ADP + 4 H+ + pentaglutamyl-folate(DHF) + 4 Pi | cytosol | 6.3.2.17 | FPGS | -
MAR08106 | ATP + glutamate + pentaglutamyl-folate(DHF) => ADP + H+ + hexaglutamyl-folate(DHF) + Pi | cytosol | 6.3.2.17 | FPGS | -
MAR08107 | ATP + glutamate + hexaglutamyl-folate(DHF) => ADP + H+ + heptaglutamyl-folate(DHF) + Pi | cytosol | 6.3.2.17 | FPGS | -
MAR04656: dihydrofolate:NADP+ oxidoreductase | folate + NADPH => dihydrofolate + NADP+ | mitochondria | 1.5.1.3 | DHFR | 15153070, 16171773, 1631094, 4396284, 6882460, 962851
MAR04335: 5,6,7,8-tetrahydrofolate:NADP+ oxidoreductase | dihydrofolate + H+ + NADPH <=> NADP+ + THF | mitochondria | 1.5.1.3 | DHFR | 15153070, 16171773, 1631094, 6882460, 962851
MAR03923: glycine:NAD+ 2-oxidoreductase (tetrahydrofolate-methylene-adding) | glycine + NAD+ + THF => 5,10-methylene-THF + CO2 + H+ + NADH + NH3 | mitochondria | 1.8.1.4, 2.1.2.10 | DLD and GCSH and AMT and GLDC | 7916605
MAR04440: 5,10-methylenetetrahydrofolate:NAD+ oxidoreductase | 5,10-methenyl-THF + NADH <=> 5,10-methylene-THF + NAD+ | mitochondria | 1.5.1.15 | MTHFD2 or MTHFD2L | 12024029, 1392622, 16171773, 3258307, 8218174
MAR04444: 5,10-methylenetetrahydrofolate:NADP+ oxidoreductase | 5,10-methenyl-THF + NADPH <=> 5,10-methylene-THF + NADP+ | mitochondria | 1.5.1.5 | MTHFD2 or MTHFD1 or MTHFD1L | 12937168, 14597174, 15033905, 16171773, 23838, 3053686, 8218174
MAR04340: Formate:tetrahydrofolate ligase (ADP-forming) | ATP + formate + THF => 10-formyl-THF + ADP + Pi | mitochondria | 3.5.4.9, 6.3.4.3 | MTHFD2 or MTHFD1L or MTHFD2L | 12024029, 16171773, 3053686
MAR04505: 5,10-Methenyltetrahydrofolate 5-hydrolase (decyclizing) | 10-formyl-THF + H+ <=> 5,10-methenyl-THF + H2O | mitochondria | 3.5.4.9 | MTHFD2 or MTHFD1L or MTHFD2L | 12937168, 16171773, 3053686
MAR04665: S-Aminomethyldihydrolipoylprotein:(6S)-tetrahydrofolate aminomethyltransferase (ammonia-forming) | 5,10-methenyl-THF + H2O => 5-formyl-THF + H+ | mitochondria | 2.1.2.10 | DLD and GCSH and AMT and GLDC | 7916605
MAR04666: 5-Formyltetrahydrofolate cyclo-ligase (ADP-forming) | 5-formyl-THF + ATP => 5,10-methenyl-THF + ADP + Pi | mitochondria | 6.3.3.2 | MTHFS | 12207015, 12764149, 8522195
MAR07909: 10-Formyltetrahydrofolate:L-glutamate ligase (ADP-forming) | 10-formyl-THF + 4 ATP + 4 glutamate => 10-formyl-THF-glu(5) + 4 ADP + 4 H+ + 4 Pi | mitochondria | 6.3.2.17 | FPGS | -
MAR07911 | 10-formyl-THF-glu(5) + ATP + glutamate => 10-formyl-THF-glu(6) + ADP + H+ + Pi | mitochondria | 6.3.2.17 | FPGS | -
MAR07913 | 10-formyl-THF-glu(6) + ATP + glutamate => 10-formyl-THF-glu(7) + ADP + H+ + Pi | mitochondria | 6.3.2.17 | FPGS | -
MAR08115 | 4 ATP + 4 glutamate + THF => 4 ADP + 4 H+ + pentaglutamyl-folate(THF) + 4 Pi | mitochondria | 6.3.2.17 | FPGS | -
MAR08116 | ATP + glutamate + pentaglutamyl-folate(THF) => ADP + H+ + hexaglutamyl-folate(THF) + Pi | mitochondria | 6.3.2.17 | FPGS | -
MAR08117 | ATP + glutamate + hexaglutamyl-folate(THF) => ADP + H+ + heptaglutamyl-folate(THF) + Pi | mitochondria | 6.3.2.17 | FPGS | -
MAR08112 | 4 ATP + dihydrofolate + 4 glutamate => 4 ADP + 4 H+ + pentaglutamyl-folate(DHF) + 4 Pi | mitochondria | 6.3.2.17 | FPGS | -
MAR08113 | ATP + glutamate + pentaglutamyl-folate(DHF) => ADP + H+ + hexaglutamyl-folate(DHF) + Pi | mitochondria | 6.3.2.17 | FPGS | -
MAR08114 | ATP + glutamate + hexaglutamyl-folate(DHF) => ADP + H+ + heptaglutamyl-folate(DHF) + Pi | mitochondria | 6.3.2.17 | FPGS | -
MAR09726: 5-Formyltetrahydrofolate:L-glutamate N-formiminotransferase | 5-formyl-THF + glutamate => H+ + THF + N-formyl-L-glutamate | cytosol | 2.1.2.5 | FTCD | -
MAR07145: GTP 3',8-cyclase [(8S)-3',8-cyclo-7,8-dihydroguanosine 5'-triphosphate-forming] | GTP + H2O => cPMP + PPi | cytosol | 4.1.99.18 | MOCS1 | -
MAR07146: thiocarboxylated molybdopterin synthase:cyclic pyranopterin phosphate sulfurtransferase | cPMP + 7 H+ + 8 NADPH + 2 PAPS => 8 H2O + molybdopterin + 8 NADP+ + 2 PAP | cytosol | - | MOCS2 or MOCS2 | -
MAR07147: ATP:molybdopterin adenylyltransferase | ATP + H+ + molybdopterin => adenylated molybdopterin + PPi | cytosol | 2.7.7.75 | GPHN | -
MAR07922 | 10-formyl-THF-glu(7) + H2O => 10-formyl-THF-glu(6) + glutamate | extracellular | 3.4.19.9 | GGH | -
MAR07921 | 10-formyl-THF-glu(6) + H2O => 10-formyl-THF-glu(5) + glutamate | extracellular | 3.4.19.9 | GGH | -
MAR07920 | 10-formyl-THF-glu(5) + 4 H2O => 10-formyl-THF + 4 glutamate | extracellular | 3.4.19.9 | GGH | -
MAR07925 | 10-formyl-THF-glu(7) + H2O => 10-formyl-THF-glu(6) + glutamate | lysosome | 3.4.19.9 | GGH | -
MAR07919 | 10-formyl-THF-glu(6) + H2O => 10-formyl-THF-glu(5) + glutamate | lysosome | 3.4.19.9 | GGH | -
MAR07916 | 10-formyl-THF-glu(5) + 4 H2O => 10-formyl-THF + 4 glutamate | lysosome | 3.4.19.9 | GGH | -
MAR08139 | H2O + heptaglutamyl-folate(DHF) => glutamate + hexaglutamyl-folate(DHF) | extracellular | 3.4.19.9 | GGH | -
MAR08135 | H2O + hexaglutamyl-folate(DHF) => glutamate + pentaglutamyl-folate(DHF) | extracellular | 3.4.19.9 | GGH | -
MAR08129 | 4 H2O + pentaglutamyl-folate(DHF) => dihydrofolate + 4 glutamate | extracellular | 3.4.19.9 | GGH | -
MAR08140 | H2O + heptaglutamyl-folate(DHF) => glutamate + hexaglutamyl-folate(DHF) | lysosome | 3.4.19.9 | GGH | -
MAR08136 | H2O + hexaglutamyl-folate(DHF) => glutamate + pentaglutamyl-folate(DHF) | lysosome | 3.4.19.9 | GGH | -
MAR08130 | 4 H2O + pentaglutamyl-folate(DHF) => dihydrofolate + 4 glutamate | lysosome | 3.4.19.9 | GGH | -
MAR08141 | H2O + heptaglutamyl-folate(THF) => glutamate + hexaglutamyl-folate(THF) | extracellular | 3.4.19.9 | GGH | -
MAR08137 | H2O + hexaglutamyl-folate(THF) => glutamate + pentaglutamyl-folate(THF) | extracellular | 3.4.19.9 | GGH | -
MAR08132: tetrahydropteroyl-poly-gamma-glutamate gamma-glutamylhydrolase | 4 H2O + pentaglutamyl-folate(THF) => 4 glutamate + THF | extracellular | 3.4.19.9 | GGH | -
MAR08142 | H2O + heptaglutamyl-folate(THF) => glutamate + hexaglutamyl-folate(THF) | lysosome | 3.4.19.9 | GGH | -
MAR08138 | H2O + hexaglutamyl-folate(THF) => glutamate + pentaglutamyl-folate(THF) | lysosome | 3.4.19.9 | GGH | -
MAR08133: tetrahydropteroyl-poly-gamma-glutamate gamma-glutamylhydrolase | 4 H2O + pentaglutamyl-folate(THF) => 4 glutamate + THF | lysosome | 3.4.19.9 | GGH | -
MAR08143: 5-Formyltetrahydrofolate cyclo-ligase (ADP-forming) | 5-formyl-THF + ATP => 5,10-methenyl-THF + ADP + Pi | cytosol | 6.3.3.2 | MTHFS | -
MAR08758: formate:NAD+ oxidoreductase | formate + NAD+ => CO2 + NADH | cytosol | 1.5.1.6 | ALDH1L2 | -

Genes: DLD, GCSH, AMT, GLDC, QDPR, FTCD, DHFR, ALDH1L2, ALDH1L1, MTHFD1, MTHFD1L, MTHFD2, MTHFD2L, MTHFR, MTHFS, MOCS1, MOCS2, GPHN, FPGS, GGH